One subsystem of Sco4_ver4 (Streptomyces_coelicolor-GEM), a genome-scale metabolic model of Streptomyces coelicolor A3(2): 8 reactions and 11 genes.

1. inositol 2-dehydrogenase, EC 1.1.1.18
   NAD+ + myo-Inositol => H+ + NADH + 2-Inosose  (cytoplasm)
   Genes: x(1017) or or or x(1124) or or or x(1159)

2. inosose 2,3-dehydratase, EC 4.2.1.44
   2-Inosose <=> H2O + 3,5/4-trihydroxycyclohexa-1,2-dione  (cytoplasm)
   Genes: x(1123)

3. 3D-(3,5/4)-trihydroxycyclohexane-1,2-dione hydrolase
   H2O + 3,5/4-trihydroxycyclohexa-1,2-dione <=> H+ + 5-Deoxy glucuronic acid  (cytoplasm)
   Genes: x(1120)

4. 5-Deoxy glucuronate isomerase
   5-Deoxy glucuronic acid <=> 2-Deoxy-5-keto-D-gluconic acid  (cytoplasm)
   Genes: x(1121)

5. 5-dehydro-2-deoxygluconokinase, EC 2.7.1.92
   ATP + 2-Deoxy-5-keto-D-gluconic acid => H+ + ADP + 5-dehydro-2-deoxy-D-gluconate 6-phosphate  (cytoplasm)
   Genes: x(1122)

6. 5-dehydro-2-deoxyphosphogluconate aldolase, EC 4.1.2.29
   5-dehydro-2-deoxy-D-gluconate 6-phosphate <=> Malonate semialdehyde + Dihydroxyacetone phosphate  (cytoplasm)

7. myo-Inositol-1-phosphate synthase, EC 5.5.1.4
   D-Glucose 6-phosphate => 1D-myo-Inositol 1-phosphate  (cytoplasm)
   Genes: x(514) or or or x(613) or or or x(1065)

8. myo-Inositol-1-phosphate synthase, EC 5.5.1.4
   D-Glucose 6-phosphate => 1L-myo-Inositol 1-phosphate  (cytoplasm)
   Genes: x(514) or or or x(613) or or or x(1065)

Subsystem: Inositol Phosphate Metabolism